AGORA2 Escherichia coli KTE170: Thiamine metabolism
Organism: Escherichia coli KTE170
15 reactions and 22 genes.

1. 4-amino-5-hydroxymethyl-2-methylpyrimidine synthetase
   5-amino-1-(5-phospho-D-ribosyl)imidazole + Water → 4-Amino-5-hydroxymethyl-2-methylpyrimidine + glycolaldehyde + 0.5 O2 + hydrogenphosphate  (cytosol)
   Genes: A31O_RS00645
   MetaNetX MNXR80464

2. hydroxymethylpyrimidine kinase (ATP), EC 2.7.1.49
   4-Amino-5-hydroxymethyl-2-methylpyrimidine + ATP → 4-Amino-2-methyl-5-phosphomethylpyrimidine + ADP + proton  (cytosol)
   Genes: A31O_RS10315
   MetaNetX MNXR2985

3. phosphomethylpyrimidine kinase, EC 2.7.4.7
   4-Amino-2-methyl-5-phosphomethylpyrimidine + ATP → 2-Methyl-4-amino-5-hydroxymethylpyrimidine diphosphate + ADP  (cytosol)
   Genes: 1182737.3.3065_18.peg
   MetaNetX MNXR69768

4. thiamine-phosphate diphosphorylase, EC 2.5.1.3
   2-Methyl-4-amino-5-hydroxymethylpyrimidine diphosphate + 4-Methyl-5-(2-phosphoethyl)-thiazole + proton → Diphosphate + Thiamin monophosphate  (cytosol)
   Genes: A31O_RS00650
   MetaNetX MNXR55960

5. Thiamin Phosphatase, EC 3.1.3.1, 3.1.3.100, 3.1.3.2
   Water + Thiamin monophosphate → hydrogenphosphate + Thiamin  (cytosol)
   Genes: WP_001309561.1
   KEGG R02135; MetaNetX MNXR104823

6. thiamine kinase, EC 2.7.1.89
   ATP + Thiamin → ADP + proton + Thiamin monophosphate  (cytosol)
   Genes: WP_001116587.1 or A31O_RS16300

7. thiamine-phosphate kinase, EC 2.7.4.16
   ATP + Thiamin monophosphate → ADP + Thiamine diphosphate  (cytosol)
   Genes: WP_000742099.1 or A31O_RS19810

8. Thiamine-phosphate diphosphorylase
   2-Methyl-4-amino-5-hydroxymethylpyrimidine diphosphate + 4-Methyl-5-[2-(phosphonooxy)ethyl]-1,3-thiazole-2-carboxylate + 2 proton ⇌ Carbon dioxide + Diphosphate + Thiamin monophosphate  (cytosol)
   Genes: 1182737.3.5098_5.peg

9. thiaminase, EC 3.5.99.2
   Water + Thiamin → 4-Amino-5-hydroxymethyl-2-methylpyrimidine + 4-Methyl-5-(2-hydroxyethyl)-thiazole + proton  (cytosol)
   Genes: A31O_RS18345 or WP_001237072.1
   MetaNetX MNXR5106

10. hydroxyethylthiazole kinase, EC 2.7.1.50
   4-Methyl-5-(2-hydroxyethyl)-thiazole + ATP → 4-Methyl-5-(2-phosphoethyl)-thiazole + ADP + proton  (cytosol)
   Genes: WP_001195596.1 or A31O_RS10310
   MetaNetX MNXR2946

11. 4-amino-2-methyl-5-phosphomethylpyrimidine synthetase
   5-amino-1-(5-phospho-D-ribosyl)imidazole + Water + Nicotinamide adenine dinucleotide → 4-Amino-2-methyl-5-phosphomethylpyrimidine + 2 Formate + 3 proton + Nicotinamide adenine dinucleotide - reduced  (cytosol)
   MetaNetX MNXR68362

12. 4-amino-2-methyl-5-phosphomethylpyrimidine synthetase
   5-amino-1-(5-phospho-D-ribosyl)imidazole + S-Adenosyl-L-methionine → 4-Amino-2-methyl-5-phosphomethylpyrimidine + carbon monoxide + 5-Deoxyadenosine + Formate + 2 proton + L-methionine  (cytosol)
   Genes: 1182737.3.5099_16.peg

13. tRNA uracil 4-sulfurtransferase
   Adenylyl-[ThiS protein] + S-sulfanylcysteine-[IscS protein] + Nicotinamide adenine dinucleotide phosphate - reduced ⇌ AMP + HS-[IscS protein] + Nicotinamide adenine dinucleotide phosphate + Thiocarboxy-[ThiS protein]  (cytosol)
   Genes: 1182737.3.1069_15.peg

14. Thiazole synthase
   1-deoxy-D-xylulose 5-phosphate + Iminoglycine + Thiocarboxy-[ThiS protein] ⇌ 2-[(2R,5Z)-2-Carboxy-4-methylthiazol-5(2H)-ylidene]ethyl phosphate + 2 Water + proton + [ThiS protein]  (cytosol)
   Genes: 1182737.3.5095.peg

15. thiazole phosphate synthesis
   ATP + L-cysteine + 1-deoxy-D-xylulose 5-phosphate + L-tyrosine → 4-Hydroxy-benzyl alcohol + 4-Methyl-5-(2-phosphoethyl)-thiazole + L-alanine + AMP + Carbon dioxide + Water + proton + Diphosphate  (cytosol)
   Genes: WP_000144587.1 and (A31O_RS00660 or WP_001166230.1) and unknown gene and A31O_RS00655 and unknown gene and A31O_RS00665
   MetaNetX MNXR69971